A KEGG organism pathway
Organism: Chlamydia trachomatis E/C599 (Prokaryotes > Bacteria > Chlamydiota > Chlamydia)
Projected from a reference pathway through KEGG orthologs, so not all of it need apply to this organism.

Reaction sequence 1 (genes listed for only part of it):
(1) D-Glyceraldehyde 3-phosphate + Pyruvate <=> 1-Deoxy-D-xylulose 5-phosphate. Pyruvate + D-Glyceraldehyde 3-phosphate <=> 1-Deoxy-D-xylulose 5-phosphate + CO2 (R05636, EC 2.2.1.7). Catalysed by 1-deoxy-D-xylulose-5-phosphate synthase: dxs (EC599_3401).
(2) 1-Deoxy-D-xylulose 5-phosphate => 2-C-Methyl-D-erythritol 4-phosphate. 2-C-Methyl-D-erythritol 4-phosphate + NADP+ <=> 1-Deoxy-D-xylulose 5-phosphate + NADPH + H+ (R05688, EC 1.1.1.267). Catalysed by 1-deoxy-D-xylulose-5-phosphate reductoisomerase: dxr (EC599_0741).
(3) 2-C-Methyl-D-erythritol 4-phosphate => 4-(Cytidine 5'-diphospho)-2-C-methyl-D-erythritol. 2-C-Methyl-D-erythritol 4-phosphate + CTP <=> 4-(Cytidine 5'-diphospho)-2-C-methyl-D-erythritol + Diphosphate (R05633, EC 2.7.7.60). Catalysed by 2-C-methyl-D-erythritol 4-phosphate cytidylyltransferase: ispD (EC599_4771).
(4) 4-(Cytidine 5'-diphospho)-2-C-methyl-D-erythritol => 2-Phospho-4-(cytidine 5'-diphospho)-2-C-methyl-D-erythritol. 4-(Cytidine 5'-diphospho)-2-C-methyl-D-erythritol + ATP <=> 2-Phospho-4-(cytidine 5'-diphospho)-2-C-methyl-D-erythritol + ADP (R05634, EC 2.7.1.148). Catalysed by 4-diphosphocytidyl-2-C-methyl-D-erythritol kinase: ispE (EC599_8461).
(5) 2-Phospho-4-(cytidine 5'-diphospho)-2-C-methyl-D-erythritol => 2-C-Methyl-D-erythritol 2,4-cyclodiphosphate. 2-Phospho-4-(cytidine 5'-diphospho)-2-C-methyl-D-erythritol <=> 2-C-Methyl-D-erythritol 2,4-cyclodiphosphate + CMP (R05637, EC 4.6.1.12). Catalysed by 2-C-methyl-D-erythritol 2,4-cyclodiphosphate synthase: ispF (EC599_4481).
(6) 2-C-Methyl-D-erythritol 2,4-cyclodiphosphate => 1-Hydroxy-2-methyl-2-butenyl 4-diphosphate. 2-C-Methyl-D-erythritol 2,4-cyclodiphosphate + 2 Reduced ferredoxin <=> 1-Hydroxy-2-methyl-2-butenyl 4-diphosphate + H2O + 2 Oxidized ferredoxin (R08689, EC 1.17.7.1). Catalysed by (E)-4-hydroxy-3-methylbut-2-enyl-diphosphate synthase: gcpE (EC599_0591). Alternatively: 1-Hydroxy-2-methyl-2-butenyl 4-diphosphate + H2O + Oxidized flavodoxin <=> 2-C-Methyl-D-erythritol 2,4-cyclodiphosphate + Reduced flavodoxin (R10859, EC 1.17.7.3). Catalysed by (E)-4-hydroxy-3-methylbut-2-enyl-diphosphate synthase: gcpE.
(7) 1-Hydroxy-2-methyl-2-butenyl 4-diphosphate => Isopentenyl diphosphate. 1-Hydroxy-2-methyl-2-butenyl 4-diphosphate + 2 Reduced ferredoxin + 2 H+ <=> Isopentenyl diphosphate + 2 Oxidized ferredoxin + H2O (R05884, EC 1.17.7.4). Catalysed by 4-hydroxy-3-methylbut-2-en-1-yl diphosphate reductase: ispH (EC599_9041).
(8) Isopentenyl diphosphate <=> Dimethylallyl diphosphate. Reaction R01123. No gene is listed for this step.

Reaction sequence 2:
(1) Dimethylallyl diphosphate + Isopentenyl diphosphate => Geranyl diphosphate. Dimethylallyl diphosphate + Isopentenyl diphosphate <=> Diphosphate + Geranyl diphosphate (R01658, EC 2.5.1.1). Catalysed by geranylgeranyl diphosphate synthase, type II: ispA (EC599_6501).
(2) Geranyl diphosphate + Isopentenyl diphosphate => trans,trans-Farnesyl diphosphate. Geranyl diphosphate + Isopentenyl diphosphate <=> Diphosphate + trans,trans-Farnesyl diphosphate (R02003, EC 2.5.1.10). Catalysed by geranylgeranyl diphosphate synthase, type II: ispA.
(3) trans,trans-Farnesyl diphosphate + Isopentenyl diphosphate => Geranylgeranyl diphosphate. trans,trans-Farnesyl diphosphate + Isopentenyl diphosphate <=> Diphosphate + Geranylgeranyl diphosphate (R02061, EC 2.5.1.29). Catalysed by geranylgeranyl diphosphate synthase, type II: ispA.

Further reactions:
- trans-Anhydromevalonate 5-phosphate => Isopentenyl phosphate. trans-Anhydromevalonate 5-phosphate <=> Isopentenyl phosphate + CO2 (R12895, EC 4.1.1.126). Catalysed by flavin prenyltransferase: EC599_2221.
- 1-Hydroxy-2-methyl-2-butenyl 4-diphosphate => Dimethylallyl diphosphate. Dimethylallyl diphosphate + 2 Oxidized ferredoxin + H2O <=> 1-Hydroxy-2-methyl-2-butenyl 4-diphosphate + 2 Reduced ferredoxin + 2 H+ (R08210, EC 1.17.7.4). Catalysed by 4-hydroxy-3-methylbut-2-en-1-yl diphosphate reductase: ispH.
- trans,trans-Farnesyl diphosphate => di-trans,poly-cis-Undecaprenyl diphosphate. trans,trans-Farnesyl diphosphate + 8 Isopentenyl diphosphate <=> di-trans,poly-cis-Undecaprenyl diphosphate + 8 Diphosphate (R06447, EC 2.5.1.31). Catalysed by undecaprenyl diphosphate synthase: uppS (EC599_4651).

Name of this pathway: Terpenoid backbone biosynthesis - Chlamydia trachomatis E/C599
KEGG pathway ctec00900
Class: Metabolism > Metabolism of terpenoids and polyketides
